One subsystem of SRR9220556.asm1 (Gibbons-Lab/2021_microbiome_course_data), a genome-scale metabolic model of an organism or community that the file does not name: 57 reactions and 23 genes.
The model file names no subsystems; reactions are grouped by the subsystem or pathway that their identifiers have in BiGG, VMH, KEGG or MetaCyc, so a group may be only a fragment of its pathway.

1. Acyl-CoA dehydrogenase (octadecanoyl-CoA)
   FAD + Stearoyl-CoA (n-C18:0CoA) ⇌ FADH2 + Trans-Octadec-2-enoyl-CoA  (cytosol)
   Genes: k141_34_97 or k141_5_113

2. 3-cis-2-trans-enoyl-CoA isomerase, EC 5.3.3.8
   Octadecenoyl-CoA (n-C18:1CoA) ⇌ Trans-Octadec-2-enoyl-CoA  (cytosol)
   Genes: k141_34_100 or k141_6_7 or k141_6_8 or k141_97_79

3. 3-hydroxyacyl-CoA dehydratase (3-hydroxyoctadecanoyl-CoA), EC 4.2.1.134, 4.2.1.17
   (S)-3-Hydroxyoctadecanoyl-CoA ⇌ H2O + Trans-Octadec-2-enoyl-CoA  (cytosol)
   Genes: k141_34_100 or k141_6_7 or k141_6_8 or k141_86_88 or k141_97_79

4. 3-cis-2-trans-enoyl-CoA isomerase, EC 5.3.3.8
   Tetradecenoyl-CoA (n-C14:1CoA) ⇌ Trans-Tetradec-2-enoyl-CoA  (cytosol)
   Genes: k141_34_100 or k141_6_7 or k141_6_8 or k141_97_79

5. Acyl-CoA dehydrogenase (tetradecanoyl-CoA), EC 1.3.3.6, 1.3.8.7, 1.3.8.8, 1.3.8.9, 1.3.99.-, 1.3.99.3
   FAD + Tetradecanoyl-CoA (n-C14:0CoA) ⇌ FADH2 + Trans-Tetradec-2-enoyl-CoA  (cytosol)
   Genes: k141_34_97 or k141_5_113

6. 3-hydroxyacyl-CoA dehydratase (3-hydroxytetradecanoyl-CoA), EC 4.2.1.17, 4.2.1.74
   (S)-3-Hydroxytetradecanoyl-CoA ⇌ H2O + Trans-Tetradec-2-enoyl-CoA  (cytosol)
   Genes: k141_34_100 or k141_6_7 or k141_6_8 or k141_6_9 or k141_86_88 or k141_97_79

7. 3-cis-2-trans-enoyl-CoA isomerase, EC 5.3.3.8
   Hexadecenoyl-CoA (n-C16:1CoA) ⇌ Trans-Hexadec-2-enoyl-CoA  (cytosol)
   Genes: k141_34_100 or k141_6_7 or k141_6_8 or k141_97_79

8. Acyl-CoA dehydrogenase (hexadecanoyl-CoA), EC 1.3.3.6, 1.3.8.7, 1.3.8.8, 1.3.8.9, 1.3.99.-, 1.3.99.3
   FAD + Palmitoyl-CoA (n-C16:0CoA) ⇌ FADH2 + Trans-Hexadec-2-enoyl-CoA  (cytosol)
   Genes: k141_34_97 or k141_5_113

9. 3-hydroxyacyl-CoA dehydratase (3-hydroxyhexadecanoyl-CoA), EC 4.2.1.17, 4.2.1.74
   (S)-3-Hydroxyhexadecanoyl-CoA ⇌ H2O + Trans-Hexadec-2-enoyl-CoA  (cytosol)
   Genes: k141_34_100 or k141_6_7 or k141_6_8 or k141_86_88 or k141_97_79

10. 3-ketoacyl-CoA thiolase
   3-Oxododecanoyl-CoA + CoA → Acetyl-CoA + Decanoyl-CoA (n-C10:0CoA)  (cytosol)
   Genes: k141_139_174 or k141_86_89 or k141_97_78

11. Acetyl-CoA C-acetyltransferase, EC 2.3.1.9
   2 Acetyl-CoA ⇌ Acetoacetyl-CoA + CoA  (cytosol)
   Genes: k141_139_174 or k141_68_185 or k141_6_11 or k141_86_89 or k141_97_78

12. 3-hydroxyacyl-CoA dehydrogenase (acetoacetyl-CoA), EC 1.1.1.35
   Acetoacetyl-CoA + H+ + NADH ⇌ (S)-3-Hydroxybutanoyl-CoA + NAD+  (cytosol)
   Genes: k141_135_119 or k141_6_9 or k141_86_88 or k141_97_79

13. 3-hydroxyacyl-CoA dehydratase (3-hydroxybutanoyl-CoA), EC 4.2.1.150, 4.2.1.17, 4.2.1.55
   (S)-3-Hydroxybutanoyl-CoA ⇌ Crotonoyl-CoA + H2O  (cytosol)
   Genes: k141_34_100 or k141_6_7 or k141_6_8 or k141_86_88 or k141_97_79

14. Acyl-CoA dehydrogenase (butanoyl-CoA)
   Crotonoyl-CoA + FADH2 → Butanoyl-CoA + FAD  (cytosol)
   Genes: k141_129_182 or k141_129_186

15. Acetyl-CoA C-acyltransferase (butanoyl-CoA) (r), EC 2.3.1.16, 2.3.1.9
   Acetyl-CoA + Butanoyl-CoA ⇌ 3-Oxohexanoyl-CoA + CoA  (cytosol)
   Genes: k141_139_174 or k141_68_185 or k141_86_89 or k141_97_78

16. 3-ketoacyl-CoA thiolase
   3-Oxohexanoyl-CoA + CoA → Acetyl-CoA + Butanoyl-CoA  (cytosol)
   Genes: k141_139_174 or k141_86_89 or k141_97_78

17. Acetyl-CoA C-acyltransferase (hexanoyl-CoA) (r), EC 2.3.1.9
   Acetyl-CoA + Hexanoyl-CoA (n-C6:0CoA) ⇌ 3-Oxooctanoyl-CoA + CoA  (cytosol)
   Genes: k141_139_174 or k141_68_185 or k141_86_89 or k141_97_78

18. 3-ketoacyl-CoA thiolase
   3-Oxooctanoyl-CoA + CoA → Acetyl-CoA + Hexanoyl-CoA (n-C6:0CoA)  (cytosol)
   Genes: k141_139_174 or k141_86_89 or k141_97_78

19. Acetyl-CoA C-acyltransferase (octanoyl-CoA) (r), EC 2.3.1.16, 2.3.1.9
   Acetyl-CoA + Octanoyl-CoA (n-C8:0CoA) ⇌ 3-Oxodecanoyl-CoA + CoA  (cytosol)
   Genes: k141_139_174 or k141_68_185 or k141_86_89 or k141_97_78

20. 3-ketoacyl-CoA thiolase
   3-Oxodecanoyl-CoA + CoA → Acetyl-CoA + Octanoyl-CoA (n-C8:0CoA)  (cytosol)
   Genes: k141_139_174 or k141_86_89 or k141_97_78

21. Acetyl-CoA C-acyltransferase (decanoyl-CoA) (r), EC 2.3.1.9
   Acetyl-CoA + Decanoyl-CoA (n-C10:0CoA) ⇌ 3-Oxododecanoyl-CoA + CoA  (cytosol)
   Genes: k141_139_174 or k141_68_185 or k141_86_89 or k141_97_78

22. 3-hydroxyacyl-CoA dehydrogenase (3-oxododecanoyl-CoA), EC 1.1.1.211, 1.1.1.35
   3-Oxododecanoyl-CoA + H+ + NADH ⇌ (S)-3-Hydroxydodecanoyl-CoA + NAD+  (cytosol)
   Genes: k141_6_9 or k141_86_88 or k141_97_79

23. 3-hydroxyacyl-CoA dehydratase (3-hydroxydodecanoyl-CoA), EC 4.2.1.17, 4.2.1.74
   (S)-3-Hydroxydodecanoyl-CoA ⇌ Trans-Dodec-2-enoyl-CoA + H2O  (cytosol)
   Genes: k141_34_100 or k141_6_7 or k141_6_8 or k141_6_9 or k141_86_88 or k141_97_79

24. Acyl-CoA dehydrogenase (dodecanoyl-CoA), EC 1.3.3.6, 1.3.8.7, 1.3.8.8, 1.3.99.-, 1.3.99.3
   Dodecanoyl-CoA (n-C12:0CoA) + FAD ⇌ Trans-Dodec-2-enoyl-CoA + FADH2  (cytosol)
   Genes: k141_34_97 or k141_5_113

25. 3-hydroxyacyl-CoA dehydrogenase (3-oxododecanoyl-CoA), EC 1.1.1.211, 1.1.1.35
   (S)-3-Hydroxydodecanoyl-CoA + NAD+ → 3-Oxododecanoyl-CoA + H+ + NADH  (cytosol)
   Genes: k141_86_88 or k141_97_79

26. Acetyl-CoA C-acyltransferase (dodecanoyl-CoA) (r), EC 2.3.1.16, 2.3.1.9
   Acetyl-CoA + Dodecanoyl-CoA (n-C12:0CoA) ⇌ 3-Oxotetradecanoyl-CoA + CoA  (cytosol)
   Genes: k141_139_174 or k141_68_185 or k141_86_89 or k141_97_78

27. 3-ketoacyl-CoA thiolase
   3-Oxotetradecanoyl-CoA + CoA → Acetyl-CoA + Dodecanoyl-CoA (n-C12:0CoA)  (cytosol)
   Genes: k141_139_174 or k141_86_89 or k141_97_78

28. Acetyl-CoA C-acyltransferase (tetradecanoyl-CoA) (r), EC 2.3.1.155, 2.3.1.16, 2.3.1.9
   Acetyl-CoA + Tetradecanoyl-CoA (n-C14:0CoA) ⇌ 3-Oxohexadecanoyl-CoA + CoA  (cytosol)
   Genes: k141_139_174 or k141_68_185 or k141_86_89 or k141_97_78

29. 3-ketoacyl-CoA thiolase
   3-Oxohexadecanoyl-CoA + CoA → Acetyl-CoA + Tetradecanoyl-CoA (n-C14:0CoA)  (cytosol)
   Genes: k141_139_174 or k141_86_89 or k141_97_78

30. Acetyl-CoA acyltransferase (hexadecanoyl-CoA), (r)
   3-Oxooctadecanoyl-CoA + CoA ⇌ Acetyl-CoA + Palmitoyl-CoA (n-C16:0CoA)  (cytosol)
   Genes: k141_139_174 or k141_68_185 or k141_86_89 or k141_97_78

31. Acetyl-CoA carboxylase, EC 6.4.1.2
   Acetyl-CoA + ATP + Bicarbonate → ADP + H+ + Malonyl CoA + Phosphate  (cytosol)
   Genes: k141_106_273 or k141_106_274 or k141_142_45 or k141_86_64 or (k141_106_273 and k141_106_274) or (k141_106_274 and k141_142_45) or (k141_106_274 and k141_86_64) or (k141_106_273 and k141_106_274 and k141_142_45 and k141_86_64)

32. Malonyl-CoA-ACP transacylase, EC 2.3.1.-, 2.3.1.0, 2.3.1.39, 2.3.1.85, 2.3.1.86
   Acyl carrier protein + Malonyl CoA ⇌ CoA + Malonyl-[acyl-carrier protein]  (cytosol)
   Genes: k141_186_42 or (k141_186_42 and k141_186_44)

33. Acetyl-CoA:oxalate CoA-transferase
   Acetyl-CoA + Oxalate ⇌ Acetate + Oxalyl-CoA  (cytosol)
   Genes: k141_86_105

34. Acetyl-CoA C-acyltransferase (3-oxovaleryl-CoA)
   Acetyl-CoA + Propanoyl-CoA ⇌ 3-Ocopentanoyl-CoA + CoA  (cytosol)
   Genes: k141_139_174 or k141_68_185 or k141_97_78

35. 3-hydroxyacyl-CoA dehydrogenase (3-hydroxyacyl-CoA dehydrogenase (3-oxovaleryl-CoA))
   3-Ocopentanoyl-CoA + H+ + NADH ⇌ 3-Hydroxypentoyl-CoA + NAD+  (cytosol)
   Genes: k141_6_9 or k141_97_79

36. 3-hydroxyacyl-CoA dehydratase (3-hydroxypentanoyl-CoA)
   3-Hydroxypentoyl-CoA ⇌ H2O + Pent-2-enoyl-CoA  (cytosol)
   Genes: k141_34_100 or k141_6_7 or k141_6_8 or k141_97_79

37. 3-hydroxyacyl-CoA dehydrogenase (3-oxohexadecanoyl-CoA), EC 1.1.1.211, 1.1.1.35
   3-Oxohexadecanoyl-CoA + H+ + NADH ⇌ (S)-3-Hydroxyhexadecanoyl-CoA + NAD+  (cytosol)
   Genes: k141_6_9 or k141_86_88 or k141_97_79

38. 3-hydroxyacyl-CoA dehydrogenase (3-oxohexadecanoyl-CoA), EC 1.1.1.211, 1.1.1.35
   (S)-3-Hydroxyhexadecanoyl-CoA + NAD+ → 3-Oxohexadecanoyl-CoA + H+ + NADH  (cytosol)
   Genes: k141_86_88 or k141_97_79

39. 3-hydroxyacyl-CoA dehydrogenase (3-oxotetradecanoyl-CoA), EC 1.1.1.211, 1.1.1.35
   3-Oxotetradecanoyl-CoA + H+ + NADH ⇌ (S)-3-Hydroxytetradecanoyl-CoA + NAD+  (cytosol)
   Genes: k141_6_9 or k141_86_88 or k141_97_79

40. 3-hydroxyacyl-CoA dehydrogenase (3-oxotetradecanoyl-CoA), EC 1.1.1.211, 1.1.1.35
   (S)-3-Hydroxytetradecanoyl-CoA + NAD+ → 3-Oxotetradecanoyl-CoA + H+ + NADH  (cytosol)
   Genes: k141_86_88 or k141_97_79

41. Acyl-CoA dehydrogenase (octanoyl-CoA), EC 1.3.3.6, 1.3.8.7, 1.3.8.8, 1.3.99.-, 1.3.99.3
   FAD + Octanoyl-CoA (n-C8:0CoA) ⇌ FADH2 + Trans-Oct-2-enoyl-CoA  (cytosol)
   Genes: k141_34_97 or k141_5_113

42. 3-hydroxyacyl-CoA dehydratase (3-hydroxyoctanoyl-CoA), EC 4.2.1.17, 4.2.1.74
   (S)-3-Hydroxyoctanoyl-CoA ⇌ H2O + Trans-Oct-2-enoyl-CoA  (cytosol)
   Genes: k141_34_100 or k141_6_7 or k141_6_8 or k141_6_9 or k141_86_88 or k141_97_79

43. 3-hydroxyacyl-CoA dehydrogenase (3-oxodecanoyl-CoA), EC 1.1.1.211, 1.1.1.35
   3-Oxodecanoyl-CoA + H+ + NADH ⇌ (S)-3-Hydroxydecanoyl-CoA + NAD+  (cytosol)
   Genes: k141_6_9 or k141_86_88 or k141_97_79

44. 3-hydroxyacyl-CoA dehydratase (3-hydroxydecanoyl-CoA), EC 4.2.1.17, 4.2.1.74
   (S)-3-Hydroxydecanoyl-CoA ⇌ Trans-Dec-2-enoyl-CoA + H2O  (cytosol)
   Genes: k141_34_100 or k141_6_7 or k141_6_8 or k141_6_9 or k141_86_88 or k141_97_79

45. Acyl-CoA dehydrogenase (decanoyl-CoA), EC 1.3.99.3
   Decanoyl-CoA (n-C10:0CoA) + FAD ⇌ Trans-Dec-2-enoyl-CoA + FADH2  (cytosol)
   Genes: k141_34_97 or k141_5_113

46. 3-hydroxyacyl-CoA dehydrogenase (3-oxodecanoyl-CoA), EC 1.1.1.211, 1.1.1.35
   (S)-3-Hydroxydecanoyl-CoA + NAD+ → 3-Oxodecanoyl-CoA + H+ + NADH  (cytosol)
   Genes: k141_86_88 or k141_97_79

47. Acyl-CoA dehydrogenase (hexanoyl-CoA), EC 1.3.99.3
   FAD + Hexanoyl-CoA (n-C6:0CoA) ⇌ FADH2 + Trans-Hex-2-enoyl-CoA  (cytosol)
   Genes: k141_34_97 or k141_5_113

48. 3-hydroxyacyl-CoA dehydratase (3-hydroxyhexanoyl-CoA), EC 4.2.1.17, 4.2.1.74
   (S)-3-Hydroxyhexanoyl-CoA ⇌ H2O + Trans-Hex-2-enoyl-CoA  (cytosol)
   Genes: k141_34_100 or k141_6_7 or k141_6_8 or k141_6_9 or k141_86_88 or k141_97_79

49. 3-hydroxyacyl-CoA dehydrogenase (3-oxooctanoyl-CoA), EC 1.1.1.211, 1.1.1.35
   3-Oxooctanoyl-CoA + H+ + NADH ⇌ (S)-3-Hydroxyoctanoyl-CoA + NAD+  (cytosol)
   Genes: k141_6_9 or k141_86_88 or k141_97_79

50. 3-hydroxyacyl-CoA dehydrogenase (3-oxooctanoyl-CoA), EC 1.1.1.211, 1.1.1.35
   (S)-3-Hydroxyoctanoyl-CoA + NAD+ → 3-Oxooctanoyl-CoA + H+ + NADH  (cytosol)
   Genes: k141_86_88 or k141_97_79

51. Acyl-CoA dehydrogenase (butanoyl-CoA), EC 1.3.3.6, 1.3.8.1, 1.3.8.7, 1.3.99.-, 1.3.99.3
   Butanoyl-CoA + FAD → Crotonoyl-CoA + FADH2  (cytosol)
   Genes: k141_34_97 or k141_5_113

52. 3-hydroxyacyl-CoA dehydrogenase (3-oxohexanoyl-CoA), EC 1.1.1.211, 1.1.1.35
   3-Oxohexanoyl-CoA + H+ + NADH ⇌ (S)-3-Hydroxyhexanoyl-CoA + NAD+  (cytosol)
   Genes: k141_6_9 or k141_86_88 or k141_97_79

53. 3-hydroxyacyl-CoA dehydrogenase (3-oxohexanoyl-CoA), EC 1.1.1.211, 1.1.1.35
   (S)-3-Hydroxyhexanoyl-CoA + NAD+ → 3-Oxohexanoyl-CoA + H+ + NADH  (cytosol)
   Genes: k141_86_88 or k141_97_79

54. 3-hydroxyacyl-CoA dehydrogenase (acetoacetyl-CoA), EC 1.1.1.35
   (S)-3-Hydroxybutanoyl-CoA + NAD+ → Acetoacetyl-CoA + H+ + NADH  (cytosol)
   Genes: k141_6_9 or k141_86_88 or k141_97_79

55. 3-ketoacyl-CoA thiolase, EC 2.3.1.9
   Acetoacetyl-CoA + CoA → 2 Acetyl-CoA  (cytosol)
   Genes: k141_139_174 or k141_86_89 or k141_97_78

56. 3-hydroxyacyl-CoA dehydrogenase (3-oxooctadecanoyl-CoA), peroxisomal, EC 1.1.1.35
   3-Oxooctadecanoyl-CoA + H+ + NADH ⇌ (S)-3-Hydroxyoctadecanoyl-CoA + NAD+  (cytosol)
   Genes: k141_6_9 or k141_86_88 or k141_97_79

57. 3-hydroxyacyl-CoA dehydrogenase (3-oxooctadecanoyl-CoA), EC 1.1.1.35
   (S)-3-Hydroxyoctadecanoyl-CoA + NAD+ → 3-Oxooctadecanoyl-CoA + H+ + NADH  (cytosol)
   Genes: k141_6_7 or k141_86_88 or k141_97_79

Genes: k141_139_174, k141_86_89, k141_97_78, k141_68_185, k141_6_11, k141_106_273, k141_106_274, k141_142_45, k141_86_64, k141_34_97, k141_5_113, k141_129_182, k141_129_186, k141_86_105, k141_34_100, k141_6_7, k141_6_8, k141_97_79, k141_86_88, k141_6_9, k141_135_119, k141_186_42, k141_186_44

Subsystem: Membrane Lipid Metabolism